Aphanizomenon_flos-aquae_NIES-81_net_KBase_model (jackmeersman/ComputationalBiologyResearch): genome-scale metabolic model of an organism or community that the file does not name
File Aphanizomenon_flos-aquae_NIES-81.xml in the GitHub repository jackmeersman/ComputationalBiologyResearch.

The model has 1318 reactions, 1409 metabolites and 831 genes. Metabolites by compartment: cytosol_0 1251, extracellular_0 158.
The model file names no subsystems; reactions are grouped by the subsystem or pathway that their identifiers have in BiGG, VMH, KEGG or MetaCyc, so a group may be only a fragment of its pathway.

Subsystems (reactions, genes):
- Reactions with no subsystem: 390, 329
- Transport: 98, 101
- Exchange and demand reactions: 81, 0
- Porphyrin and chlorophyll metabolism: 53, 50
- Purine metabolism: 43, 52
- Pyrimidine metabolism: 37, 36
- Fatty acid biosynthesis: 34, 33
- Arginine and proline metabolism: 26, 27
- Glycolysis / Gluconeogenesis: 19, 30
- Phenylalanine, tyrosine and tryptophan biosynthesis: 18, 23
- Ubiquinone and other terpenoid-quinone biosynthesis: 18, 19
- Alanine, aspartate and glutamate metabolism: 17, 21
- Folate biosynthesis: 16, 20
- Histidine metabolism: 16, 18
- Glycine, serine and threonine metabolism: 16, 27
- Lipopolysaccharide biosynthesis: 16, 7
- Amino sugar and nucleotide sugar metabolism: 15, 24
- Cysteine and methionine metabolism: 14, 18
- Terpenoid backbone biosynthesis: 14, 10
- Pentose phosphate pathway: 14, 19
- Glyoxylate and dicarboxylate metabolism: 13, 12
- Fatty acid elongation: 12, 1
- Nicotinate and nicotinamide metabolism: 12, 15
- Vitamin B6 metabolism: 11, 8
- Pantothenate and CoA biosynthesis: 11, 12
- Valine, leucine and isoleucine biosynthesis: 11, 10
- Starch and sucrose metabolism: 10, 9
- One carbon pool by folate: 10, 6
- Lysine biosynthesis: 10, 10
- Riboflavin metabolism: 9, 6
- Glycerophospholipid metabolism: 8, 7
- Peptidoglycan biosynthesis: 7, 5
- Citrate cycle (TCA cycle): 7, 8
- Propanoate metabolism: 7, 4
- Glutathione metabolism: 6, 10
- Streptomycin biosynthesis: 6, 12
- Primary bile acid biosynthesis: 6, 7
- Thiamine metabolism: 6, 7
- beta-Alanine metabolism: 6, 7
- Fructose and mannose metabolism: 6, 8
- Anthocyanin biosynthesis: 6, 1
- Carbon fixation in photosynthetic organisms: 6, 9
- Phenylalanine metabolism: 6, 6
- Pyruvate metabolism: 6, 7
- Pentose and glucuronate interconversions: 5, 6
- Carotenoid biosynthesis: 5, 2
- Tryptophan metabolism: 5, 2
- Phenylpropanoid biosynthesis: 5, 2
- Steroid biosynthesis: 5, 3
- Naphthalene degradation: 5, 1
- Galactose metabolism: 5, 11
- Methane metabolism: 4, 5
- Nitrogen metabolism: 4, 9
- Inositol phosphate metabolism: 4, 2
- Geraniol degradation: 4, 2
- Valine, leucine and isoleucine degradation: 4, 2
- D-Glutamine and D-glutamate metabolism: 4, 5
- Biotin metabolism: 4, 4
- Flavone and flavonol biosynthesis: 3, 3
- alpha-Linolenic acid metabolism: 3, 1
- Glycerolipid metabolism: 3, 3
- Taurine and hypotaurine metabolism: 3, 5
- Benzoate degradation: 3, 2
- Sulfur metabolism: 3, 5
- Drug metabolism - other enzymes: 3, 4
- Tyrosine metabolism: 3, 2
- Limonene and pinene degradation: 2, 1
- superpathway of chorismate metabolism: 2, 3
- Chlorocyclohexane and chlorobenzene degradation: 2, 1
- Fatty Acid Degradation: 2, 1
- Carbon fixation pathways in prokaryotes: 2, 4
- Ether lipid metabolism: 2, 1
- Polycyclic aromatic hydrocarbon degradation: 2, 1
- Lysine degradation: 2, 1
- Butanoate metabolism: 2, 17
- Lipid A-core biosynthesis (E. coli K-12): 2, 1
- adenosylcobalamin biosynthesis II (aerobic): 2, 3
- aerobic respiration I (cytochrome c): 2, 7
- Zeatin biosynthesis: 2, 1
- long-chain fatty acid activation: 2, 16
- superpathway of purines degradation in plants: 1, 2
- (aminomethyl)phosphonate degradation: 1, 1
- Phosphonate and phosphinate metabolism: 1, 1
- Ascorbate and aldarate metabolism: 1, 4
- pyruvate fermentation to opines: 1, 1
- L-lysine biosynthesis I: 1, 1
- fructan biosynthesis: 1, 1
- citrate lyase activation: 1, 1
- Butirosin and neomycin biosynthesis: 1, 1
- catechol degradation to beta-ketoadipate: 1, 1
- superpathway of phospholipid biosynthesis I (bacteria): 1, 2
- Clavulanic acid biosynthesis: 1, 1
- Synthesis and degradation of ketone bodies: 1, 2
- Lipoic acid metabolism: 1, 1
- Isoquinoline alkaloid biosynthesis: 1, 1
- succinoglycan biosynthesis: 1, 3
- Indole alkaloid biosynthesis: 1, 1
- 2-deoxy-D-glucose 6-phosphate degradation: 1, 1
- superoxide radicals degradation: 1, 1
- erythro-tetrahydrobiopterin biosynthesis I: 1, 1
- formaldehyde oxidation II (glutathione-dependent): 1, 1
- heterolactic fermentation: 1, 1
- superpathway of phospholipid biosynthesis II (plants): 1, 1
- ATP biosynthesis: 1, 9
- Chloroalkane and chloroalkene degradation: 1, 2
- D-Alanine metabolism: 1, 1
- Penicillin and cephalosporin biosynthesis: 1, 2
- Caprolactam degradation: 1, 1
- 4-hydroxyphenylacetate degradation: 1, 1
- vancomycin resistance I: 1, 1
- Toluene degradation: 1, 1
- Sphingolipid metabolism: 1, 1
- Cyanoamino acid metabolism: 1, 1
- ophiobolin F biosynthesis: 1, 1
- enterobacterial common antigen biosynthesis: 1, 1
- Fluorobenzoate degradation: 1, 1
- L-lysine biosynthesis V: 1, 1
- Sesquiterpenoid and triterpenoid biosynthesis: 1, 1
- Atrazine degradation: 1, 2
- trehalose biosynthesis I: 1, 1
- Aminobenzoate degradation: 1, 7
- superpathway of histidine, purine, and pyrimidine biosynthesis: 1, 1
- sedoheptulose bisphosphate bypass: 1, 1
- L-cysteine degradation III: 1, 1
- superpathway of purine nucleotides de novo biosynthesis II: 1, 1
- pentose phosphate pathway (oxidative branch) I: 1, 1
- 2'-deoxymugineic acid phytosiderophore biosynthesis: 1, 4
- L-leucine degradation I: 1, 0
- D-arabinose degradation II: 1, 0
- L-isoleucine degradation I: 1, 0

Biomass reaction GramNegativeBiomass auto biomass: 0.00309647 Ubiquinone-8 + 0.00309647 Riboflavin + 0.0197154 dATP + 0.375389 L-Leucine + 0.246697 L-Arginine + 0.0123298 dCTP + 0.00309647 Zn2+ + 35.5403 H2O + 0.0250106 core oligosaccharide lipid A + 0.00309647 Calomide + 0.135407 GTP + 0.010648 Stearoylcardiolipin (B. subtilis) + 0.00309647 Menaquinone 8 + 0.00309647 Ca2+ + 0.00309647 Cl- + 0.0841036 CTP + 0.0792636 L-Histidine + 0.241799 L-Isoleucine + 0.00309647 Cu2+ + 0.00309647 NAD + 0.0123298 dGTP + 0.0908319 UTP + 0.200831 L-Aspartate + 0.200831 L-Asparagine + 0.010648 phosphatidylethanolamine dioctadecanoyl + 0.00309647 Tetrahydrofolate + 0.00309647 Putrescine + 0.184355 L-Proline + 0.0472019 L-Tryptophan + 0.010648 Isoheptadecanoylcardiolipin (B. subtilis) + 0.00309647 Siroheme + 0.50987 Glycine + 0.0250106 Peptidoglycan polymer (n subunits) + 0.010648 Dianteisoheptadecanoylphosphatidylglycerol + 0.120677 L-Tyrosine + 0.00309647 Mn2+ + 0.179456 L-Serine + 0.00309647 2-Demethylmenaquinone 8 + 0.00309647 Heme + 40.1102 ATP + DNA replication + 0.00309647 CoA + 0.00309647 Fe2+ + 0.154519 L-Phenylalanine + 0.00309647 Mg + 0.127801 L-Methionine + 0.010648 Anteisoheptadecanoylcardiolipin (B. subtilis) + Protein biosynthesis + 0.211073 L-Threonine + 0.00309647 Pyridoxal phosphate + 0.0761465 L-Cysteine + 0.427934 L-Alanine + 0.00309647 GSH + 0.00309647 ACP + 0.00309647 K+ + 0.00309647 10-Formyltetrahydrofolate + 0.219088 L-Glutamate + 0.0197154 TTP + 0.010648 Phosphatidylglycerol dioctadecanoyl + 0.00309647 Sulfate + 0.00309647 Co2+ + 0.00309647 Spermidine + 0.00309647 NADP + 0.285438 L-Lysine + 0.010648 Dianteisoheptadecanoylphosphatidylethanolamine + 0.00309647 S-Adenosyl-L-methionine + 0.010648 Diisoheptadecanoylphosphatidylethanolamine + 0.219088 L-Glutamine + 0.0250106 Bactoprenyl diphosphate + 0.010648 Diisoheptadecanoylphosphatidylglycerol + 0.00309647 TPP + 0.00309647 FAD + 0.352233 L-Valine + 0.00309647 fe3 + RNA transcription + 0.00309647 5-Methyltetrahydrofolate => 0.0250106 Peptidoglycan polymer (n-1 subunits) + 0.484608 PPi + 40 ADP + 0.00309647 Dimethylbenzimidazole + Biomass + 0.00309647 apo-ACP + 39.9969 Phosphate + 40 H+ + 0.00309647 Cobinamide